One subsystem of AGORA2 Salmonella enterica subsp enterica serovar Agona str 14 E 05, a genome-scale metabolic model of Salmonella enterica subsp enterica serovar Agona str 14 E 05, version 2.01: 3 reactions and 9 genes.

1. Superoxide Dismutase, EC 1.15.1.1
   2 proton + 2 superoxide → Hydrogen peroxide + O2  (cytosol)
   Genes: SA14_RS24865 or (SA14_RS11565 or WP_000007294.1) or SA14_RS11525 or WP_000122632.1

2. hydrogen peroxide reductase (thioredoxin), EC 1.11.1.7
   Hydrogen peroxide + Reduced thioredoxin → 2 Water + Oxidized thioredoxin  (cytosol)
   Genes: SA14_RS25835

3. Hydrogen-Peroxide:Hydrogen-Peroxide Oxidoreductase Ec:1.11.1.6
   2 Hydrogen peroxide → 2 Water + O2  (cytosol)
   Genes: (SA14_RS25240 or SA14_RS22160 or WP_000019105.1) or (WP_000019105.1 or SA14_RS22160 or SA14_RS25240)

Genes: SA14_RS24865, SA14_RS11565, WP_000007294.1, SA14_RS11525, WP_000122632.1, SA14_RS25835, SA14_RS25240, SA14_RS22160, WP_000019105.1

Subsystem: ROS detoxification